AGORA2 Escherichia coli 6 0172: Arginine and proline metabolism
Organism: Escherichia coli 6 0172
45 reactions and 73 genes.

reaction | equation | compartment | EC | gene rule | PMID
1-Pyrroline-4-hydroxy-2-carboxylate aminohydrolase (decyclizing) | 1-Pyrroline-4-hydroxy-2-carboxylate + H2O + H+ <=> 2,5-Dioxopentanoate + Ammonium | cytosol | 3.5.4.22 | BC30_RS21810 | -
5-deoxyadenosine nuclosidase | 5-Deoxyadenosine + H2O => 5-deoxyribose + Adenine | cytosol | - | - | -
Trans-aconitate methyltransferase | trans-Aconitate + S-Adenosyl-L-methionine => E-3-carboxy-2-pentenedioate 6-methyl ester + S-Adenosyl-L-homocysteine | cytosol | 2.1.1.144 | BC30_RS14455 or WP_001286577.1 | -
S-Adenosyl-L-methionine:[myelin-basic-protein]-arginine N-omega methyltransferase | S-Adenosyl-L-methionine + [Myeline basic protein] L-arginine <=> S-Adenosyl-L-homocysteine + H+ + [Myeline basic protein] N(omega)-methyl-L-arginine | cytosol | - | WP_000096047.1 | -
acetylornithine transaminase | N(2)-acetyl-L-ornithine + 2-Oxoglutarate <=> 2-acetamido-5-oxopentanoate + L-glutamate | cytosol | 2.6.1.11 | 1005455.3.5045_7.peg | -
glutamate 5-kinase | ATP + L-glutamate => ADP + L-Glutamate 5-phosphate | cytosol | 2.7.2.11 | 1005455.3.405.peg | -
Glutamate-5-semialdehyde dehydrogenase, reversible | L-Glutamate 5-phosphate + H+ + NADPH <=> L-Glutamate 5-semialdehyde + NADP+ + phosphate | cytosol | 1.2.1.41 | BC30_RS22660 | -
ornithine transacetylase | N(2)-acetyl-L-ornithine + L-glutamate <=> N-acetyl-L-glutamate(2-) + Ornithine | cytosol | 2.3.1.35 | 1005455.3.5044.peg | -
acetylglutamate kinase | N-acetyl-L-glutamate(2-) + ATP => N-acetyl-L-gamma-glutamyl phosphate(3-) + ADP | cytosol | 2.7.2.8 | (BC30_RS01530 or WP_001295507.1) or (BC30_RS01530 or WP_001295507.1) | -
L-Arginine:glycine amidinotransferase | 4-Aminobutanoate + L-arginine <=> 4-Guanidinobutanoate + Ornithine | cytosol | - | BC30_RS19665 or BC30_RS23910 or BC30_RS08930 or BC30_RS01585 | -
4-Guanidinobutanoate amidinohydrolase | 4-Guanidinobutanoate + H2O <=> 4-Aminobutanoate + Urea | cytosol | - | BC30_RS22185 or WP_001301830.1 | -
urease | H2O + 2 H+ + Urea => CO2 + 2 Ammonium | cytosol | 3.5.1.5 | (BC30_RS0125605 and BC30_RS17935 and BC30_RS17930) or (BC30_RS17940 and (WP_000966485.1 or BC30_RS17925) and (WP_001021389.1 or BC30_RS17915) and (BC30_RS17920 or WP_001142971.1)) | -
Adenosylmethionine Decarboxylase | S-Adenosyl-L-methionine + H+ => S-Adenosylmethioninamine + CO2 | cytosol | 4.1.1.50 | BC30_RS23375 | -
allophanate hydrolase | Allophanate + H2O + 3 H+ => 2 CO2 + 2 Ammonium | cytosol | 3.5.1.54 | BC30_RS20480 and BC30_RS20485 | -
amidase | 4-Guanidinobutanamide + H2O => 4-Guanidinobutanoate + Ammonium | cytosol | 3.5.1.4 | BC30_RS22770 | -
amidase | H2O + 2-Phenylacetamide => Ammonium + phenylacetate | cytosol | 3.5.1.4 | BC30_RS22770 | -
amidase | Acetamide + H2O => Acetate + Ammonium | cytosol | 3.5.1.4 | BC30_RS22770 | -
amidase | Acrylamide + H2O => acrylate + Ammonium | cytosol | 3.5.1.4 | BC30_RS22770 | -
arginine decarboxylase | L-arginine + H+ => agmatinium(2+) + CO2 | cytosol | 4.1.1.19 | BC30_RS00740 or BC30_RS06675 or (WP_001295380.1 or WP_000978640.1) | -
agmatinase | agmatinium(2+) + H2O => Putrescine + Urea | cytosol | 3.5.3.11 | WP_000105566.1 or BC30_RS06685 | -
Spermidine:putrescine 4-aminobutyltransferase | Putrescine + Spermidine <=> trimethylenediaminium + Homospermidine | cytosol | - | BC30_RS01625 or WP_001301705.1 | -
Putrescine:putrescine 4-aminobutyltransferase (ammonia-forming) | 2 Putrescine <=> Homospermidine + Ammonium | cytosol | - | BC30_RS01625 or WP_001301705.1 | -
Putrescine Transaminase | 2-Oxoglutarate + Putrescine => 4-Aminobutanal + L-glutamate | cytosol | 2.6.1.29 | WP_001303670.1 or BC30_RS06035 | -
Arginine racemase | L-arginine <=> D-arginine | cytosol | - | BC30_RS02100 or BC30_RS09840 | -
Arginine succinyltransferase | L-arginine + Succinyl-CoA => CoA + H+ + N2-Succinyl-L-arginine | cytosol | 2.3.1.109 | BC30_RS13130 or WP_000989419.1 | -
Succinylarginine dihydrolase | 2 H2O + 2 H+ + N2-Succinyl-L-arginine => CO2 + 2 Ammonium + N2-Succinyl-L-ornithine | cytosol | 2.6.1.69 | BC30_RS13140 or WP_000995025.1 | -
Succinylornithine transaminase | 2-Oxoglutarate + N2-Succinyl-L-ornithine => L-glutamate + N2-Succinyl-L-glutamate 5-semialdehyde | cytosol | 2.6.1.81 | BC30_RS13125 | -
Succinylglutamic semialdehyde dehydrogenase | H2O + NAD+ + N2-Succinyl-L-glutamate 5-semialdehyde => 2 H+ + NADH + N2-Succinyl-L-glutamate | cytosol | 1.2.1.71 | BC30_RS13135 | -
Succinylglutamate desuccinylase | H2O + N2-Succinyl-L-glutamate => L-glutamate + Succinate | cytosol | 3.5.1.96 | (WP_000368529.1 or BC30_RS13145) or (WP_000368529.1 or BC30_RS13145) | -
Carbamate kinase | ATP + CO2 + Ammonium => ADP + Carbamoyl phosphate + 2 H+ | cytosol | - | WP_000038002.1 or BC30_RS21255 or WP_000661633.1 or BC30_RS22275 or WP_000855395.1 | -
N-acetylornithine carbamoyltransferase | N(2)-acetyl-L-ornithine + Carbamoyl phosphate => N-Acetyl-L-citrulline + phosphate | cytosol | 2.1.3.9 | WP_000087269.1 or BC30_RS08925 or WP_000098609.1 or BC30_RS06695 | -
Creatinine iminohydrolase | creatinine + H2O + H+ <=> N-Methylhydantoin + Ammonium | cytosol | - | WP_001176295.1 or BC30_RS15505 | -
L-Erythro-4-Hydroxyglutamate:2-Oxoglutarate Aminotransferase | 2-Oxoglutarate + erythro-4-hydroxy-L-glutamate(1-) => 4-hydroxy-2-oxoglutarate(2-) + L-glutamate | cytosol | 2.6.1.1 | BC30_RS19140 | -
2-dehydro-3-deoxy-phosphogluconate aldolase | 4-hydroxy-2-oxoglutarate(2-) <=> glyoxylate + Pyruvate | cytosol | 4.1.2.14 | (BC30_RS12625 and BC30_RS12625) or BC30_RS12625 | -
gamma-glutamyl-gamma aminobutyric acid dehydrogenase | gamma-glutamyl-gamma-butyraldehyde + H2O + NADP+ <=> gamma-glutamyl-gamma aminobutyric acid + 2 H+ + NADPH | cytosol | 1.2.1.- | BC30_RS15370 or (BC30_RS04450 or WP_000799956.1) | -
Gamma-glutamyl-gamma aminobutyric acid dehydrogenase, NAD | gamma-glutamyl-gamma-butyraldehyde + H2O + NAD+ <=> gamma-glutamyl-gamma aminobutyric acid + 2 H+ + NADH | cytosol | 1.2.1.- | BC30_RS15370 or (BC30_RS04450 or WP_000799956.1) | -
methylthioadenosine nucleosidase | 5-Methylthioadenosine + H2O => 5-Methylthio-D-ribose + Adenine | cytosol | 3.2.2.16 | BC30_RS23190 and BC30_RS23190 | -
L-ProlineNADP+ 5-oxidoreductase | NADP+ + L-proline <=> 1-Pyrroline-5-carboxylate + 2 H+ + NADPH | cytosol | 1.5.1.2 | WP_001301911.1 or BC30_RS21955 | -
L-ProlineNAD+ 5-Oxidoreductase | NAD+ + L-proline => 1-Pyrroline-5-carboxylate + 2 H+ + NADH | cytosol | 1.5.1.2, 1.5.99.8 | BC30_RS21955 or WP_001301911.1 | -
Proline Dehydrogenase | FAD + L-proline => 1-Pyrroline-5-carboxylate + FADH2 + H+ | cytosol | 1.5.-.-, 1.5.99.8 | BC30_RS18350 | -
Proline dehydrogenase (trans-4-Hydroxy-L-proline) | trans-4-hydroxy-L-proline + FAD <=> L-1-Pyrroline-3-hydroxy-5-carboxylate + FADH2 + H+ | cytosol | 1.5.99.8 | BC30_RS18350 | -
Glutathionylspermidine amidase | Glutathionylspermidine + H2O => Reduced glutathione + Spermidine | cytosol | 3.5.1.78 | BC30_RS06430 | -
Glutathionylspermidine synthetase | ATP + Reduced glutathione + Spermidine => ADP + Glutathionylspermidine + H+ + phosphate | cytosol | 6.3.1.8 | BC30_RS06430 | -
Spermidine acetyltransferase | Acetyl-CoA + Spermidine => N(1)-acetylspermidinium(2+) + CoA + H+ | cytosol | 2.3.1.57 | BC30_RS13925 or WP_001138581.1 | -
Spermidine acetyltransferase (N8) | Acetyl-CoA + Spermidine => CoA + H+ + N(8)-acetylspermidinium(2+) | cytosol | 2.3.1.57, 2.6.1.29 | WP_001138581.1 or BC30_RS13925 | -